# Cardiolipin Biosynthesis CL(18:0/20:2(11Z,14Z)/14:0/18:1(9Z)) (SMP0212985)

Organism: Homo sapiens
Category: Metabolite Pathway / Metabolic

## Description
Cardiolipin (CL) is an important component of the inner mitochondrial membrane where it constitutes about 20% of the total lipid composition. It is essential for the optimal function of numerous enzymes that are involved in mitochondrial energy metabolism (Wikipedia). Cardiolipin biosynthesis occurs mainly in the mitochondria, but there also exists an alternative synthesis route for CDP-diacylglycerol that takes place in the endoplasmic reticulum. This second route may supplement this pathway. All membrane-localized enzymes are coloured dark green in the image. First, dihydroxyacetone phosphate (or glycerone phosphate) from glycolysis is used by the cytosolic enzyme glycerol-3-phosphate dehydrogenase [NAD(+)] to synthesize sn-glycerol 3-phosphate. Second, the mitochondrial outer membrane enzyme glycerol-3-phosphate acyltransferase esterifies an acyl-group to the sn-1 position of sn-glycerol 3-phosphate to form 1-acyl-sn-glycerol 3-phosphate (lysophosphatidic acid or LPA). Third, the enzyme 1-acyl-sn-glycerol-3-phosphate acyltransferase converts LPA into phosphatidic acid (PA or 1,2-diacyl-sn-glycerol 3-phosphate) by esterifying an acyl-group to the sn-2 position of the glycerol backbone. PA is then transferred to the inner mitochondrial membrane to continue cardiolipin synthesis. Fourth, magnesium-dependent phosphatidate cytidylyltransferase catalyzes the conversion of PA into CDP-diacylglycerol. Fifth, CDP-diacylglycerol--glycerol-3-phosphate 3-phosphatidyltransferase synthesizes phosphatidylglycerophosphate (PGP). Sixth, phosphatidylglycerophosphatase and protein-tyrosine phosphatase dephosphorylates PGP to form phosphatidylglycerol (PG). Last, cardiolipin synthase catalyzes the synthesis of cardiolipin by transferring a phosphatidyl group from a second CDP-diacylglycerol to PG. It requires a divalent metal cation cofactor.

## References
PMID 16678169, PMID 21173190, PMID 22409430, PMID 18238778, PMID 16460752, PMID 24549054, PMID 7772607, PMID 14702039, PMID 17974005